eciSM966_batch (ecModels, model): Pentose and glucuronate interconversions
Organism: an organism that the file does not name
18 reactions and 13 genes.

reaction | equation | compartment | EC | gene rule | PMID
r_0071No1: UTP:alpha-D-glucose-1-phosphate uridylyltransferase (No1) | D-glucose 1-phosphate + H+ + UTP + 2.9728e-06 prot_W0TEV0 -> diphosphate + UDP-D-glucose | cytoplasm | - | UGP1 [KLMA_60317] | -
arm_r_0076: L-Arabitol:NADP+ 1-oxidoreductase (arm) | H+ + L-arabinose + NADPH -> pmet_r_0076 | cytoplasm | - | ARA1 [KLMA_30577] or ARA2 [KLMA_40310] | -
r_0076No1: L-Arabitol:NADP+ 1-oxidoreductase (No1) | pmet_r_0076 + 2.23e-06 prot_W0T8D0 -> L-arabinitol + NADP(+) | cytoplasm | - | ARA1 [KLMA_30577] | -
r_0077: L-arabinitol:NAD+ 4-oxidoreductase (L-xylulose-forming) | L-arabinitol + NAD -> H+ + L-xylulose + NADH | cytoplasm | 1.1.1.12 | XYL2 [KLMA_70044] | -
r_0077_REV: L-arabinitol:NAD+ 4-oxidoreductase (L-xylulose-forming) (reversible) | H+ + L-xylulose + NADH -> L-arabinitol + NAD | cytoplasm | 1.1.1.12 | XYL2 [KLMA_70044] | -
r_0078_REV: xylitol:NAD oxidoreductase (reversible) | H+ + L-xylulose + NADH -> NAD + xylitol | cytoplasm | 1.1.1.15 | XYL2 [KLMA_70044] | -
r_0074: Xylitol:NAD+ 2-oxidoreductase (D-xylulose-forming) | NAD + xylitol -> D-xylulose + H+ + NADH | cytoplasm | 1.1.1.9 | XYL2 [KLMA_70044] | -
r_0074_REV: Xylitol:NAD+ 2-oxidoreductase (D-xylulose-forming) (reversible) | D-xylulose + H+ + NADH -> NAD + xylitol | cytoplasm | 1.1.1.9 | XYL2 [KLMA_70044] | -
r_0078: xylitol:NAD oxidoreductase | NAD + xylitol -> H+ + L-xylulose + NADH | cytoplasm | 1.1.1.15 | XYL2 [KLMA_70044] | -
r_0072No1: Xylitol:NADP+ oxidoreductase (No1) | NADP(+) + xylitol + 1.0443e-06 prot_W0T4K1 -> D-xylose + H+ + NADPH | cytoplasm | - | XYL1 [KLMA_10683] | -
r_0072_REVNo1: Xylitol:NADP+ oxidoreductase (reversible) (No1) | D-xylose + H+ + NADPH + 0.00098155 prot_W0T4K1 -> NADP(+) + xylitol | cytoplasm | - | XYL1 [KLMA_10683] | -
r_0070: 2,5-dioxopentanoate:NADP+ 5-oxidoreductase | 2,5-dioxopentanoate + H2O + NADP(+) -> 2-oxoglutarate + 2 H+ + NADPH | cytoplasm | 1.2.1.3, 1.2.1.26 | ALD2 [KLMA_20673] or ALD4 [KLMA_50012] or ALD5 [KLMA_40404] or ALD6 [KLMA_10742] or aldA [KLMA_20672] | -
r_0070_REV: 2,5-dioxopentanoate:NADP+ 5-oxidoreductase (reversible) | 2-oxoglutarate + 2 H+ + NADPH -> 2,5-dioxopentanoate + H2O + NADP(+) | cytoplasm | 1.2.1.3, 1.2.1.26 | ALD2 [KLMA_20673] or ALD4 [KLMA_50012] or ALD5 [KLMA_40404] or ALD6 [KLMA_10742] or aldA [KLMA_20672] | -
r_0073No1: ATP:D-xylulose 5-phosphotransferase (No1) | ATP + D-xylulose + 0.00043403 prot_W0TFH3 -> ADP + D-xylulose 5-phosphate + H+ | cytoplasm | - | XKS1 [KLMA_80066] | -
r_0076No2: L-Arabitol:NADP+ 1-oxidoreductase (No2) | pmet_r_0076 + 2.23e-06 prot_W0TE16 -> L-arabinitol + NADP(+) | cytoplasm | - | ARA2 [KLMA_40310] | -
r_0075No1: Ribitol:NAD+ 2-oxidoreductase (No1) | NAD + ribitol + 5.2609e-06 prot_W0TC15 -> D-ribulose + H+ + NADH | cytoplasm | - | sdh [KLMA_50296] | -
r_0079No1: ATP:D-xylulose 5-phosphotransferase (No1) | ATP + D-ribulose + 4.9781e-06 prot_W0T944 -> ADP + D-ribulose 5-phosphate + H+ | cytoplasm | - | KLMA_40133 | -
r_0075_REVNo1: Ribitol:NAD+ 2-oxidoreductase (reversible) (No1) | D-ribulose + H+ + NADH + 5.2609e-06 prot_W0TC15 -> NAD + ribitol | cytoplasm | - | sdh [KLMA_50296] | -